Pathway: Lipoic acid metabolism - Brucella canis HSK A52141
KEGG pathway bsk00785
Organism: Brucella canis HSK A52141 (Prokaryotes > Bacteria > Alphaproteobacteria > Brucella)
Genes are placed on KEGG's reference pathway by orthology. The organism may not use every step.
Class: Metabolism > Metabolism of cofactors and vitamins

Pyruvate oxidation, pyruvate => acetyl-CoA (module M00307, complete in this genome):
Step 1: Pyruvate + Thiamin diphosphate => 2-(alpha-Hydroxyethyl)thiamine diphosphate. Pyruvate + Thiamin diphosphate <=> 2-(alpha-Hydroxyethyl)thiamine diphosphate + CO2 (R00014, EC 1.2.4.1). Catalysed by pyruvate dehydrogenase E1 component subunit alpha: BCA52141_I3369; pyruvate dehydrogenase E1 component subunit beta: BCA52141_I3370.
Step 2: 2-(alpha-Hydroxyethyl)thiamine diphosphate + Enzyme N6-(lipoyl)lysine <=> [Dihydrolipoyllysine-residue acetyltransferase] S-acetyldihydrolipoyllysine + Thiamin diphosphate (R03270, EC 1.2.4.1). Catalysed by pyruvate dehydrogenase E1 component subunit alpha: BCA52141_I3369; pyruvate dehydrogenase E1 component subunit beta: BCA52141_I3370.
Step 3: [Dihydrolipoyllysine-residue acetyltransferase] S-acetyldihydrolipoyllysine => Acetyl-CoA + Enzyme N6-(dihydrolipoyl)lysine. Acetyl-CoA + Enzyme N6-(dihydrolipoyl)lysine <=> CoA + [Dihydrolipoyllysine-residue acetyltransferase] S-acetyldihydrolipoyllysine (R02569, EC 2.3.1.12). Catalysed by pyruvate dehydrogenase E2 component (dihydrolipoyllysine-residue acetyltransferase): BCA52141_I3372, BCA52141_II1185.
* Alternative to steps 1-3: Pyruvate => Acetyl-CoA. Pyruvate + CoA + NAD+ <=> Acetyl-CoA + CO2 + NADH + H+ (R00209, EC 1.2.1.104). Catalysed by pyruvate dehydrogenase E1 component subunit alpha: BCA52141_I3369; pyruvate dehydrogenase E1 component subunit beta: BCA52141_I3370; dihydrolipoyl dehydrogenase: BCA52141_I2136, BCA52141_I3373, BCA52141_II0438; pyruvate dehydrogenase E2 component (dihydrolipoyllysine-residue acetyltransferase): BCA52141_I3372, BCA52141_II1185.
Step 4: Enzyme N6-(dihydrolipoyl)lysine <=> Enzyme N6-(lipoyl)lysine. Enzyme N6-(dihydrolipoyl)lysine + NAD+ <=> Enzyme N6-(lipoyl)lysine + NADH + H+ (R07618, EC 1.8.1.4). Catalysed by dihydrolipoyl dehydrogenase: BCA52141_I2136, BCA52141_I3373, BCA52141_II0438.

Lipoic acid biosynthesis, plants and bacteria, octanoyl-ACP => dihydrolipoyl-E2/H (module M00881, complete in this genome):
Step 1: Octanoyl-[acp] => [Lipoyl-carrier protein E2]-N6-octanoyl-L-lysine. Octanoyl-[acp] + Lipoyl-carrier protein E2 <=> [Lipoyl-carrier protein E2]-N6-octanoyl-L-lysine + Acyl-carrier protein (R12427, EC 2.3.1.181). Catalysed by lipoyl(octanoyl) transferase: BCA52141_II0339.
Step 2: [Lipoyl-carrier protein E2]-N6-octanoyl-L-lysine => Enzyme N6-(dihydrolipoyl)lysine. [Lipoyl-carrier protein E2]-N6-octanoyl-L-lysine + [Fe-S] cluster scaffold protein carrying a [4Fe-4S]2+ cluster + 2 S-Adenosyl-L-methionine + 2 Reduced [2Fe-2S] ferredoxin + 8 H+ <=> Enzyme N6-(dihydrolipoyl)lysine + [Fe-S] cluster scaffold protein + 2 Hydrogen sulfide + 4 Fe2+ + 2 L-Methionine + 2 5'-Deoxyadenosine + 2 Oxidized [2Fe-2S] ferredoxin (R12423, EC 2.8.1.8). Catalysed by lipoyl synthase: BCA52141_I3377.
Step 3: From the substrate of step 1: Octanoyl-[acp] => [Glycine cleavage system H]-N6-octanoyl-L-lysine. Octanoyl-[acp] + Glycine cleavage system H <=> [Glycine cleavage system H]-N6-octanoyl-L-lysine + Acyl-carrier protein (R12428, EC 2.3.1.181). Catalysed by lipoyl(octanoyl) transferase: BCA52141_II0339.
Step 4: [Glycine cleavage system H]-N6-octanoyl-L-lysine => Dihydrolipoylprotein. [Glycine cleavage system H]-N6-octanoyl-L-lysine + [Fe-S] cluster scaffold protein carrying a [4Fe-4S]2+ cluster + 2 S-Adenosyl-L-methionine + 2 Reduced [2Fe-2S] ferredoxin + 8 H+ <=> Dihydrolipoylprotein + [Fe-S] cluster scaffold protein + 2 Hydrogen sulfide + 4 Fe2+ + 2 L-Methionine + 2 5'-Deoxyadenosine + 2 Oxidized [2Fe-2S] ferredoxin (R12424, EC 2.8.1.8). Catalysed by lipoyl synthase: BCA52141_I3377.

Glycine cleavage system (module M00621, complete in this genome):
Step 1: Glycine + Lipoylprotein <=> [Protein]-S8-aminomethyldihydrolipoyllysine + CO2 (R03425, EC 1.4.4.2). Catalysed by glycine cleavage system P protein (glycine dehydrogenase): BCA52141_II0187.
Step 2: [Protein]-S8-aminomethyldihydrolipoyllysine + Tetrahydrofolate <=> Dihydrolipoylprotein + 5,10-Methylenetetrahydrofolate + Ammonia (R04125, EC 2.1.2.10). Catalysed by glycine cleavage system T protein (aminomethyltransferase): BCA52141_II0183.
Step 3: Dihydrolipoylprotein <=> Lipoylprotein. Dihydrolipoylprotein + NAD+ <=> Lipoylprotein + NADH + H+ (R03815, EC 1.8.1.4). Catalysed by dihydrolipoyl dehydrogenase: BCA52141_I2136, BCA52141_I3373, BCA52141_II0438.
Step 4: From the substrate of step 2: Glycine + Tetrahydrofolate => Ammonia + 5,10-Methylenetetrahydrofolate. Glycine + Tetrahydrofolate + NAD+ <=> 5,10-Methylenetetrahydrofolate + Ammonia + CO2 + NADH + H+ (R01221, EC 1.4.1.27). Catalysed by glycine cleavage system P protein (glycine dehydrogenase): BCA52141_II0187; dihydrolipoyl dehydrogenase: BCA52141_I2136, BCA52141_I3373, BCA52141_II0438; glycine cleavage system T protein (aminomethyltransferase): BCA52141_II0183; glycine cleavage system H protein: BCA52141_II0184.

Further reactions:
* Links Enzyme N6-(dihydrolipoyl)lysine + 2-Methylpropanoyl-CoA and [Dihydrolipoyllysine-residue (2-methylpropanoyl)transferase] S-(2-methylpropanoyl)dihydrolipoyllysine. 2-Methylpropanoyl-CoA + Enzyme N6-(dihydrolipoyl)lysine <=> CoA + [Dihydrolipoyllysine-residue (2-methylpropanoyl)transferase] S-(2-methylpropanoyl)dihydrolipoyllysine (R02662, EC 2.3.1.168). Catalysed by 2-oxoisovalerate dehydrogenase E2 component (dihydrolipoyl transacylase): BCA52141_II0441.
* Links Enzyme N6-(dihydrolipoyl)lysine + (S)-2-Methylbutanoyl-CoA and [Dihydrolipoyllysine-residue (2-methylpropanoyl)transferase] S-(2-methylbutanoyl)dihydrolipoyllysine. (S)-2-Methylbutanoyl-CoA + Enzyme N6-(dihydrolipoyl)lysine <=> CoA + [Dihydrolipoyllysine-residue (2-methylpropanoyl)transferase] S-(2-methylbutanoyl)dihydrolipoyllysine (R03174, EC 2.3.1.168). Catalysed by 2-oxoisovalerate dehydrogenase E2 component (dihydrolipoyl transacylase): BCA52141_II0441.
* Links Enzyme N6-(dihydrolipoyl)lysine + 3-Methylbutanoyl-CoA and [Dihydrolipoyllysine-residue (2-methylpropanoyl)transferase] S-(3-methylbutanoyl)dihydrolipoyllysine. 3-Methylbutanoyl-CoA + Enzyme N6-(dihydrolipoyl)lysine <=> CoA + [Dihydrolipoyllysine-residue (2-methylpropanoyl)transferase] S-(3-methylbutanoyl)dihydrolipoyllysine (R04097, EC 2.3.1.168). Catalysed by 2-oxoisovalerate dehydrogenase E2 component (dihydrolipoyl transacylase): BCA52141_II0441.
* 2-Oxoglutarate + Thiamin diphosphate => 3-Carboxy-1-hydroxypropyl-ThPP. 2-Oxoglutarate + Thiamin diphosphate <=> 3-Carboxy-1-hydroxypropyl-ThPP + CO2 (R00621, EC 1.2.4.2). Catalysed by 2-oxoglutarate dehydrogenase E1 component: BCA52141_I2126.
* 3-Carboxy-1-hydroxypropyl-ThPP + Enzyme N6-(lipoyl)lysine <=> [Dihydrolipoyllysine-residue succinyltransferase] S-succinyldihydrolipoyllysine + Thiamin diphosphate (R03316, EC 1.2.4.2). Catalysed by 2-oxoglutarate dehydrogenase E1 component: BCA52141_I2126.
* Links Thiamin diphosphate + 3-Methyl-2-oxobutanoic acid and 2-Methyl-1-hydroxypropyl-ThPP. 3-Methyl-2-oxobutanoic acid + Thiamin diphosphate <=> 2-Methyl-1-hydroxypropyl-ThPP + CO2 (R07599, EC 1.2.4.4). Catalysed by 2-oxoisovalerate dehydrogenase E1 component subunit alpha: BCA52141_II0445; 2-oxoisovalerate dehydrogenase E1 component subunit beta: BCA52141_II0442; 2-oxoisovalerate dehydrogenase E1 component: BCA52141_II1186, BCA52141_II1445.
* Links 2-Methyl-1-hydroxypropyl-ThPP + Enzyme N6-(lipoyl)lysine and Thiamin diphosphate + [Dihydrolipoyllysine-residue (2-methylpropanoyl)transferase] S-(2-methylpropanoyl)dihydrolipoyllysine. 2-Methyl-1-hydroxypropyl-ThPP + Enzyme N6-(lipoyl)lysine <=> [Dihydrolipoyllysine-residue (2-methylpropanoyl)transferase] S-(2-methylpropanoyl)dihydrolipoyllysine + Thiamin diphosphate (R07600, EC 1.2.4.4). Catalysed by 2-oxoisovalerate dehydrogenase E1 component subunit alpha: BCA52141_II0445; 2-oxoisovalerate dehydrogenase E1 component subunit beta: BCA52141_II0442; 2-oxoisovalerate dehydrogenase E1 component: BCA52141_II1186, BCA52141_II1445.
* Links Thiamin diphosphate + 4-Methyl-2-oxopentanoate and 3-Methyl-1-hydroxybutyl-ThPP. 4-Methyl-2-oxopentanoate + Thiamin diphosphate <=> 3-Methyl-1-hydroxybutyl-ThPP + CO2 (R07601, EC 1.2.4.4). Catalysed by 2-oxoisovalerate dehydrogenase E1 component subunit alpha: BCA52141_II0445; 2-oxoisovalerate dehydrogenase E1 component subunit beta: BCA52141_II0442; 2-oxoisovalerate dehydrogenase E1 component: BCA52141_II1186, BCA52141_II1445.
* Links 3-Methyl-1-hydroxybutyl-ThPP + Enzyme N6-(lipoyl)lysine and Thiamin diphosphate + [Dihydrolipoyllysine-residue (2-methylpropanoyl)transferase] S-(3-methylbutanoyl)dihydrolipoyllysine. 3-Methyl-1-hydroxybutyl-ThPP + Enzyme N6-(lipoyl)lysine <=> [Dihydrolipoyllysine-residue (2-methylpropanoyl)transferase] S-(3-methylbutanoyl)dihydrolipoyllysine + Thiamin diphosphate (R07602, EC 1.2.4.4). Catalysed by 2-oxoisovalerate dehydrogenase E1 component subunit alpha: BCA52141_II0445; 2-oxoisovalerate dehydrogenase E1 component subunit beta: BCA52141_II0442; 2-oxoisovalerate dehydrogenase E1 component: BCA52141_II1186, BCA52141_II1445.
* Links Thiamin diphosphate + (S)-3-Methyl-2-oxopentanoic acid and 2-Methyl-1-hydroxybutyl-ThPP. (S)-3-Methyl-2-oxopentanoic acid + Thiamin diphosphate <=> 2-Methyl-1-hydroxybutyl-ThPP + CO2 (R07603, EC 1.2.4.4). Catalysed by 2-oxoisovalerate dehydrogenase E1 component subunit alpha: BCA52141_II0445; 2-oxoisovalerate dehydrogenase E1 component subunit beta: BCA52141_II0442; 2-oxoisovalerate dehydrogenase E1 component: BCA52141_II1186, BCA52141_II1445.
* Links 2-Methyl-1-hydroxybutyl-ThPP + Enzyme N6-(lipoyl)lysine and Thiamin diphosphate + [Dihydrolipoyllysine-residue (2-methylpropanoyl)transferase] S-(2-methylbutanoyl)dihydrolipoyllysine. 2-Methyl-1-hydroxybutyl-ThPP + Enzyme N6-(lipoyl)lysine <=> [Dihydrolipoyllysine-residue (2-methylpropanoyl)transferase] S-(2-methylbutanoyl)dihydrolipoyllysine + Thiamin diphosphate (R07604, EC 1.2.4.4). Catalysed by 2-oxoisovalerate dehydrogenase E1 component subunit alpha: BCA52141_II0445; 2-oxoisovalerate dehydrogenase E1 component subunit beta: BCA52141_II0442; 2-oxoisovalerate dehydrogenase E1 component: BCA52141_II1186, BCA52141_II1445.
* [Dihydrolipoyllysine-residue succinyltransferase] S-glutaryldihydrolipoyllysine => Enzyme N6-(dihydrolipoyl)lysine + Glutaryl-CoA. Glutaryl-CoA + Enzyme N6-(dihydrolipoyl)lysine <=> CoA + [Dihydrolipoyllysine-residue succinyltransferase] S-glutaryldihydrolipoyllysine (R02571, EC 2.3.1.61). Catalysed by 2-oxoglutarate dehydrogenase E2 component (dihydrolipoamide succinyltransferase): BCA52141_I2128.
* [Dihydrolipoyllysine-residue succinyltransferase] S-succinyldihydrolipoyllysine => Succinyl-CoA + Enzyme N6-(dihydrolipoyl)lysine. Succinyl-CoA + Enzyme N6-(dihydrolipoyl)lysine <=> CoA + [Dihydrolipoyllysine-residue succinyltransferase] S-succinyldihydrolipoyllysine (R02570, EC 2.3.1.61). Catalysed by 2-oxoglutarate dehydrogenase E2 component (dihydrolipoamide succinyltransferase): BCA52141_I2128.

Modules complete in this genome:
* Glycine cleavage system (M00621)
* Pyruvate oxidation, pyruvate => acetyl-CoA (M00307)
* Lipoic acid biosynthesis, plants and bacteria, octanoyl-ACP => dihydrolipoyl-E2/H (M00881)
